376_genome (pavan-kumar-s/community_modelling): methanol oxidation to formaldehyde IV
Organism: an organism or community that the file does not name
3 reactions and 2 genes.

1. hydrogen-peroxide:hydrogen-peroxide oxidoreductase (rxn00006_c0), EC 1.11.1.6, 1.11.1.21
   2 H2O2 => 2 H2O + O2  (cytosol)
   Genes: NODE_7_113159_114595

2. methanol:hydrogen-peroxide oxidoreductase (rxn00427_c0), EC 1.11.1.6, 1.11.1.21
   H2O2 + Methanol => 2 H2O + Formaldehyde  (cytosol)
   Genes: NODE_4_397805_396909 or NODE_7_113159_114595

3. Hydorogen-peroxide:hydrogen-peroxide oxidoreductase (rxn11962_c0), EC 1.11.1.6, 1.11.1.21
   4 O2 + 2 3-Hydroxyanthranilate => 2 H+ + 2 H2O2 + 2 O2- + Cinnavalininate  (cytosol)
   Genes: NODE_7_113159_114595

Genes: NODE_7_113159_114595, NODE_4_397805_396909